Path2Models BMID000000142505: Aminoacyl-tRNA biosynthesis
Organism: Brachyspira pilosicoli WesB
24 reactions and 25 genes.
The model assigns no subsystems; reactions are grouped by the KEGG pathway of their KEGG reaction, so a group may be only a fragment of its pathway. Arrows are two-way because the pipeline did not curate directions.

1. selenophosphate:L-seryl-tRNASec selenium transferase, EC 2.9.1.1
   H(+) + phosphate + L-selenocysteinyl-tRNA(Sec) ⇌ selenophosphate + L-seryl-tRNA(Sec)  (intracellular)
   Genes: WESB_1594

2. L-serine:tRNASec ligase (AMP-forming), EC 6.1.1.11
   H(+) + ATP + L-serine + tRNA(Sec) ⇌ diphosphate(3-) + AMP + L-seryl-tRNA(Sec)  (intracellular)
   Genes: WESB_2115

3. L-Isoleucine:tRNA(Ile) ligase (AMP-forming), EC 6.1.1.5
   H(+) + diphosphate(3-) + AMP + L-isoleucyl-tRNA(Ile) ⇌ L-isoleucine zwitterion + ATP + tRNA(Ile)  (intracellular)
   Genes: WESB_1860

4. L-Histidine:tRNA(His) ligase (AMP-forming), EC 6.1.1.21
   H(+) + diphosphate(3-) + AMP + L-histidyl-tRNA(His) ⇌ L-histidine zwitterion + ATP + tRNA(His)  (intracellular)
   Genes: WESB_1252

5. L-Phenylalanine:tRNA(Ala) ligase (AMP-forming), EC 6.1.1.20
   H(+) + diphosphate(3-) + AMP + L-phenylalanyl-tRNA(Phe) ⇌ ATP + tRNA(Phe) + L-phenylalanine  (intracellular)
   Genes: WESB_0666 or WESB_0667

6. L-Arginine:tRNA(Arg) ligase (AMP-forming), EC 6.1.1.19
   2 H(+) + diphosphate(3-) + AMP + Arg-tRNA(Arg) ⇌ ATP + L-argininium(1+) + tRNA(Arg)  (intracellular)
   Genes: WESB_2452

7. L-Cysteine:tRNA(Cys) ligase (AMP-forming), EC 6.1.1.16
   H(+) + ATP + L-cysteine zwitterion + tRNA(Cys) ⇌ diphosphate(3-) + AMP + L-cysteinyl-tRNA(Cys)  (intracellular)
   Genes: WESB_2409

8. glycine:tRNA(Gly) ligase (AMP-forming), EC 6.1.1.14
   H(+) + diphosphate(3-) + AMP + glycyl-tRNA(Gly) ⇌ glycine + ATP + tRNA(Gly)  (intracellular)
   Genes: WESB_0504 or WESB_0866

9. L-Aspartate:tRNA(Asp) ligase (AMP-forming), EC 6.1.1.12, 6.1.1.23
   ATP + L-aspartate(1-) + tRNA(Asp) ⇌ diphosphate(3-) + AMP + L-aspartyl-tRNA(Asn)  (intracellular)
   Genes: WESB_0268

10. Asp-tRNA(Asn):L-glutamine amido-ligase (ADP-forming), EC 6.3.5.6
   H2O + ATP + L-glutamine zwitterion + L-aspartyl-tRNA(Asn) ⇌ 2 H(+) + ADP + L-glutamate + Asn-tRNA(Asn) + phosphate  (intracellular)
   Genes: WESB_0609 or WESB_0793 or WESB_2575

11. Glu-tRNA(Gln):L-glutamine amido-ligase(ADP-forming), EC 6.3.5.7
   H2O + ATP + L-glutamine zwitterion + L-glutamyl-tRNA(Glu) ⇌ 2 H(+) + ADP + L-glutamate + Gln-tRNA(Gln) + phosphate  (intracellular)
   Genes: WESB_0609 or WESB_0793 or WESB_2575

12. L-Glutamate:tRNA(Gln) ligase (AMP-forming), EC 6.1.1.24
   H(+) + ATP + tRNA(Gln) + L-glutamate ⇌ diphosphate(3-) + AMP + L-glutamyl-tRNA(Glu)  (intracellular)
   Genes: WESB_1586

13. L-glutamate:tRNA(Glu) ligase (AMP-forming), EC 6.1.1.17, 6.1.1.24
   ATP + L-glutamate + tRNA(Glu) ⇌ diphosphate(3-) + AMP + L-glutamyl-tRNA(Glu)  (intracellular)
   Genes: WESB_1586

14. L-Serine:tRNA(Ser) ligase (AMP-forming), EC 6.1.1.11
   H(+) + diphosphate(3-) + AMP + L-seryl-tRNA(Ser) ⇌ ATP + L-serine + tRNA(Ser)  (intracellular)
   Genes: WESB_2115

15. L-Methionine:tRNAMet ligase (AMP-forming), EC 6.1.1.10
   H(+) + diphosphate(3-) + AMP + Met-tRNA(Met) ⇌ ATP + L-methionine zwitterion + tRNA(Met)  (intracellular)
   Genes: WESB_2256

16. L-Valine:tRNAVal ligase (AMP-forming), EC 6.1.1.9
   H(+) + diphosphate(3-) + AMP + L-valyl-tRNA(Val) ⇌ L-valine zwitterion + ATP + tRNA(Val)  (intracellular)
   Genes: WESB_0681

17. L-Alanine:tRNA(Ala) ligase (AMP-forming), EC 6.1.1.7
   H(+) + diphosphate(3-) + AMP + Ala-tRNA(Ala) ⇌ ATP + L-alanine zwitterion + tRNA(Ala)  (intracellular)
   Genes: WESB_0015

18. L-Lysine:tRNALys ligase (AMP-forming), EC 6.1.1.6
   H(+) + ATP + L-lysinium(1+) + MNXM95609 ⇌ diphosphate(3-) + AMP + L-lysyl-tRNA(Lys)  (intracellular)
   Genes: WESB_1417

19. L-Leucine:tRNA(Leu) ligase (AMP-forming), EC 6.1.1.4
   H(+) + diphosphate(3-) + AMP + Leu-tRNA(Leu) ⇌ L-leucine zwitterion + ATP + tRNA(Leu)  (intracellular)
   Genes: WESB_1790

20. L-Threonine:tRNA(Thr) ligase (AMP-forming), EC 6.1.1.3
   H(+) + diphosphate(3-) + AMP + L-threonyl-tRNA(Thr) ⇌ L-threonine zwitterion + ATP + tRNA(Thr)  (intracellular)
   Genes: WESB_1813

21. L-Tryptophan -tRNA(Trp) ligase (AMP-forming), EC 6.1.1.2
   H(+) + diphosphate(3-) + AMP + L-tryptophyl-tRNA(Trp) ⇌ ATP + tRNA(Trp) + L-tryptophan zwitterion  (intracellular)
   Genes: WESB_1363

22. L-Tyrosine:tRNA(Tyr) ligase (AMP-forming), EC 6.1.1.1
   H(+) + diphosphate(3-) + AMP + L-tyrosyl-tRNA(Tyr) ⇌ ATP + L-tyrosine zwitterion + tRNA(Tyr)  (intracellular)
   Genes: WESB_0830

23. L-proline:tRNA(Pro) ligase (AMP-forming), EC 6.1.1.15
   H(+) + diphosphate(3-) + AMP + L-prolyl-tRNA(Pro) ⇌ L-proline + ATP + tRNA(Pro)  (intracellular)
   Genes: WESB_1682

24. 10-Formyltetrahydrofolate:L-methionyl-tRNA N-formyltransferase, EC 2.1.2.9
   (6S)-5,6,7,8-tetrahydrofolate + N-formylmethionyl-tRNA(fMet) ⇌ 10-formyltetrahydrofolate(2-) + Met-tRNA(Met)  (intracellular)
   Genes: WESB_2205